Organism: Rattus norvegicus
Category: Metabolic

Description:
A triglyceride (TG, triacylglycerol, TAG, or triacylglyceride) is an ester derived from glycerol and three fatty acids. Triglycerides are the main constituents of body fat in humans and other animals, as well as vegetable fat. They are also present in the blood to enable the bidirectional transference of adipose fat and blood glucose from the liver, and are a major component of human skin oils (Wikipedia). De novo biosynthesis of triglycerides is also known as the phosphatidic acid pathway, and it is mainly associated with the liver and adipose tissue. All membrane-localized enzymes are coloured dark green in the image. First, dihydroxyacetone phosphate (or glycerone phosphate) from glycolysis is used by the cytosolic enzyme glycerol-3-phosphate dehydrogenase [NAD(+)] to synthesize sn-glycerol 3-phosphate. Second, the mitochondrial outer membrane enzyme glycerol-3-phosphate acyltransferase esterifies an acyl-group to the sn-1 position of sn-glycerol 3-phosphate to form 1-acyl-sn-glycerol 3-phosphate (lysophosphatidic acid or LPA). The next three steps are localized to the endoplasmic reticulum membrane. The enzyme 1-acyl-sn-glycerol-3-phosphate acyltransferase converts LPA into phosphatidic acid (1,2-diacyl-sn-glycerol 3-phosphate) by esterifying an acyl-group to the sn-2 position of the glycerol backbone. Next, magnesium-dependent phosphatidate phosphatase catalyzes the conversion of phosphatidic acid into diacylglycerol. Last, the enzyme diacylglycerol O-acyltransferase synthesizes triacylglycerol from diacylglycerol and a fatty acyl-CoA.

Proteins:
Glycerol-3-phosphate dehydrogenase [NAD(+)] (Gpd1l, D3ZAP9); Glycerol-3-phosphate acyltransferase 2, mitochondrial (Gpat2, D3ZI76); 1-acylglycerol-3-phosphate O-acyltransferase 1; Lipin 2; Diacylglycerol O-acyltransferase 1 (Dgat1, Q9ERM3)

Metabolites:
Anteisopentadecanoyl-CoA; Coenzyme A; DG(10:0/a-15:0/0:0); Decanoyl-CoA; Dihydroxyacetone phosphate; Glycerol 3-phosphate; Hydrogen Ion; Isoheptadecanoyl-CoA; LPA(10:0/0:0); NAD; NADH; PA(10:0/a-15:0); Phosphate; TG(10:0/a-15:0/i-17:0); Water

Steps:
1. NADH + Dihydroxyacetone phosphate + Hydrogen Ion => NAD + Glycerol 3-phosphate; enzyme: Glycerol-3-phosphate dehydrogenase [NAD(+)], cytoplasmic (Gpd1l)
2. Decanoyl-CoA + Glycerol 3-phosphate => Coenzyme A + LPA(10:0/0:0); enzyme: Glycerol-3-phosphate acyltransferase 2, mitochondrial (Gpat2)
3. Transport: LPA(10:0/0:0) [Mitochondrial Outer Membrane] => LPA(10:0/0:0) [Endoplasmic Reticulum Membrane]
4. Anteisopentadecanoyl-CoA + LPA(10:0/0:0) => Coenzyme A + PA(10:0/a-15:0); enzyme: 1-acylglycerol-3-phosphate O-acyltransferase 1
5. Water + PA(10:0/a-15:0) => DG(10:0/a-15:0/0:0) + Phosphate; enzyme: Lipin 2
6. DG(10:0/a-15:0/0:0) + Isoheptadecanoyl-CoA => Coenzyme A + TG(10:0/a-15:0/i-17:0); enzyme: Diacylglycerol O-acyltransferase (Dgat1)

Linked pathways:
Glycolysis via Dihydroxyacetone phosphate

Pathway: De Novo Triacylglycerol Biosynthesis TG(10:0/a-15:0/i-17:0) (SMP0105091, PW106132)